One subsystem of Halo_GEM_v1.2 (Halo-GEM), a genome-scale metabolic model of an organism that the file does not name: 11 reactions and 13 genes.

1. L-methionine-S-oxide reductase, EC 1.8.4.11, 1.8.4.13, 1.8.4.14
   L-Methionine Sulfoxide + Reduced thioredoxin -> H2O + L-Methionine + Oxidized thioredoxin  (cytosol)
   Genes: TD01GL001243 and TD01GL001864

2. Methionine adenosyltransferase, EC 2.5.1.6
   ATP + H2O + L-Methionine -> Phosphate + Diphosphate + S-Adenosyl-L-methionine  (cytosol)
   Genes: TD01GL000054

3. Homocysteine S-methyltransferase, EC 2.1.1.-, 2.1.1.10
   L-Homocysteine + S-Adenosyl-L-methionine -> S-Adenosyl-L-homocysteine + L-Methionine + H+  (cytosol)
   Genes: TD01GL002710

4. S-adenosylhomocysteine nucleosidase, EC 3.2.2.9
   S-Adenosyl-L-homocysteine + H2O -> Adenine + S-Ribosyl-L-homocysteine  (cytosol)
   Genes: TD01GL001901

5. S-ribosylhomocysteine cleavage enzyme, EC 4.4.1.21
   S-Ribosyl-L-homocysteine -> 4,5-dihydroxy-2,3-pentanedione + L-Homocysteine  (cytosol)
   Genes: TD01GL002963

6. Homocysteine Methyltransferase, EC 2.1.1.10
   S-Methyl-L-methionine + L-Homocysteine -> 2 L-Methionine + H+  (cytosol)
   Genes: TD01GL002710

7. L-amino acid N-acyltransferase
   Acetyl-CoA + L-Methionine <-> CoA + H+ + N-Acetylmethionine  (cytosol)
   Genes: TD01GL000873

8. Methionine synthase, EC 2.1.1.13
   5-Methyltetrahydrofolate + L-Homocysteine -> L-Methionine + H+ + 5,6,7,8-Tetrahydrofolate  (cytosol)
   Genes: TD01GL001839 or TD01GL003123

9. L-methionine-R-sulfoxide reductase, EC 1.8.4.11, 1.8.4.13, 1.8.4.14
   L-Methionine Sulfoxide + Reduced thioredoxin -> H2O + L-Methionine + Oxidized thioredoxin  (cytosol)
   Genes: (TD01GL001243 and TD01GL001660) or (TD01GL001130 and TD01GL001243)

10. O-succinylhomoserine lyase (L-cysteine), EC 2.5.1.48
   L-Cysteine + O-Succinyl-L-homoserine -> L-Cystathionine + H+ + Succinate  (cytosol)
   Genes: TD01GL001641

11. Cystathionine b-lyase, EC 4.4.1.8
   H2O + L-Cystathionine -> Ammonium + L-Homocysteine + Pyruvate  (cytosol)
   Genes: TD01GL000406

Genes: TD01GL001243, TD01GL001864, TD01GL001660, TD01GL001130, TD01GL002710, TD01GL002963, TD01GL000054, TD01GL001901, TD01GL000406, TD01GL001641, TD01GL001839, TD01GL003123, TD01GL000873

Subsystem: Methionine Metabolism